Aromatic Compound degradation in an organism or community that the file does not name
Subsystem of SRR9274944.asm1 (Gibbons-Lab/2021_microbiome_course_data), a genome-scale metabolic model of an organism or community that the file does not name. It holds 4 reactions and 1 gene.
The model file names no subsystems; reactions are grouped by the subsystem or pathway that their identifiers have in BiGG, VMH, KEGG or MetaCyc, so a group may be only a fragment of its pathway.

- Coenzyme A + 4 H+ + O-Succinylbenzoyl-CoA <=> Benzoyl-CoA + Succinyl-CoA in the cytosol. Benzoylsuccinyl-CoA thiolase, no gene assigned.
- Benzyl alcohol + Nicotinamide adenine dinucleotide <=> Benzaldehyde + H+ + Nicotinamide adenine dinucleotide - reduced in the cytosol. Benzyl alcohol dehydrogenase (EC 1.1.1.1, 1.1.1.21, 1.1.1.90), encoded by k141_10_74.
- Benzaldehyde + H2O + Nicotinamide adenine dinucleotide <=> Benzoate + 2 H+ + Nicotinamide adenine dinucleotide - reduced in the cytosol. Benzaldehyde dehydrogenase (EC 1.2.1.28, 1.2.1.29), no gene assigned.
- ATP + Benzoate + Coenzyme A + 4 H+ => AMP + Benzoyl-CoA + Diphosphate in the cytosol. Benzoate CoA ligase (EC 6.2.1.25), no gene assigned.